Amino Acid Metabolism in Achromobacter xylosoxidans
Subsystem of Achromobacter xylosoxidans PCF1_G1417 (cristalzucsd/Achromobacter_xylosoxidans), a genome-scale metabolic model of Achromobacter xylosoxidans. It holds 4 reactions.
The model file names no subsystems; reactions are grouped by the subsystem or pathway that their identifiers have in BiGG, VMH, KEGG or MetaCyc, so a group may be only a fragment of its pathway.

1. Aminopeptidase
   H2O + Gly glu L ⇌ L-Glutamate + Glycine  (cytoplasm)

2. Aminopeptidase
   H2O + Gly asn L ⇌ Glycine + L-Asparagine  (cytoplasm)

3. Aminopeptidase
   H2O + Gly pro L → Glycine + L-Proline  (cytoplasm)

4. Aminopeptidase
   H2O + Ala L asp L ⇌ L-Aspartate + L-Alanine  (cytoplasm)